Cardiolipin Biosynthesis CL(16:0/16:0/18:3(9Z,12Z,15Z)/20:3(5Z,8Z,11Z)) (SMP0083436, PW084454)

Organism: Caenorhabditis elegans
Category: Metabolic

Description
Cardiolipin (CL) is an important component of the inner mitochondrial membrane where it constitutes about 20% of the total lipid composition. It is essential for the optimal function of numerous enzymes that are involved in mitochondrial energy metabolism (Wikipedia). Cardiolipin biosynthesis occurs mainly in the mitochondria, but there also exists an alternative synthesis route for CDP-diacylglycerol that takes place in the endoplasmic reticulum. This second route may supplement this pathway. All membrane-localized enzymes are coloured dark green in the image. First, dihydroxyacetone phosphate (or glycerone phosphate) from glycolysis is used by the cytosolic enzyme glycerol-3-phosphate dehydrogenase [NAD(+)] to synthesize sn-glycerol 3-phosphate. Second, the mitochondrial outer membrane enzyme glycerol-3-phosphate acyltransferase esterifies an acyl-group to the sn-1 position of sn-glycerol 3-phosphate to form 1-acyl-sn-glycerol 3-phosphate (lysophosphatidic acid or LPA). Third, the enzyme 1-acyl-sn-glycerol-3-phosphate acyltransferase converts LPA into phosphatidic acid (PA or 1,2-diacyl-sn-glycerol 3-phosphate) by esterifying an acyl-group to the sn-2 position of the glycerol backbone. PA is then transferred to the inner mitochondrial membrane to continue cardiolipin synthesis. Fourth, magnesium-dependent phosphatidate cytidylyltransferase catalyzes the conversion of PA into CDP-diacylglycerol. Fifth, CDP-diacylglycerol--glycerol-3-phosphate 3-phosphatidyltransferase synthesizes phosphatidylglycerophosphate (PGP). Sixth, phosphatidylglycerophosphatase and protein-tyrosine phosphatase dephosphorylates PGP to form phosphatidylglycerol (PG). Last, cardiolipin synthase catalyzes the synthesis of cardiolipin by transferring a phosphatidyl group from a second CDP-diacylglycerol to PG.

Reactions and transport
1. NADH + Dihydroxyacetone phosphate + Hydrogen Ion => NAD + Glycerol 3-phosphate; enzyme: Glycerol-3-phosphate dehydrogenase [NAD(+)], cytoplasmic (gpdh-2)
2. Palmityl-CoA + Glycerol 3-phosphate => Coenzyme A + LPA(16:0/0:0); enzyme: Probable glycerol-3-phosphate acyltransferase, mitochondrial (acl-6)
3. Palmityl-CoA + LPA(16:0/0:0) => Coenzyme A + PA(16:0/16:0); enzyme: Putative 1-acyl-sn-glycerol-3-phosphate acyltransferase acl-1 (acl-1)
4. Transport: PA(16:0/16:0) [Mitochondrial Outer Membrane] => PA(16:0/16:0) [Mitochondrial Inner Membrane]
5. Cytidine triphosphate + PA(16:0/16:0) => Pyrophosphate + CDP-DG(16:0/16:0); enzyme: Phosphatidate cytidylyltransferase (cdgs-1); EC 2.7.7.41
6. Glycerol 3-phosphate + CDP-DG(16:0/16:0) => Cytidine monophosphate + PGP(16:0/16:0); enzyme: CDP-diacylglycerol--glycerol-3-phosphate 3-phosphatidyltransferase (pgs-1); EC 2.7.8.5
7. Water + PGP(16:0/16:0) => PG(16:0/16:0) + Phosphate; enzyme: Uncharacterized protein (F13D11.3)
8. CDP-DG(18:3(9Z,12Z,15Z)/20:3(5Z,8Z,11Z)) + PG(16:0/16:0) => Cytidine monophosphate + CL(16:0/16:0/18:3(9Z,12Z,15Z)/20:3(5Z,8Z,11Z)); enzyme: Probable cardiolipin synthase (CMP-forming) (crls-1)

Linked pathways
Glycolysis via Dihydroxyacetone phosphate

Proteins
Probable glycerol-3-phosphate dehydrogenase 2 (gpdh-2, P34517); Probable cardiolipin synthase (CMP-forming) (crls-1, O01916); Uncharacterized protein (F13D11.3, Q19388); CDP-diacylglycerol--glycerol-3-phosphate 3-phosphatidyltransferase (pgs-1, Q9BL79); Phosphatidate cytidylyltransferase (cdgs-1, P53439); Putative 1-acyl-sn-glycerol-3-phosphate acyltransferase acl-1 (acl-1, Q93841); Probable glycerol-3-phosphate acyltransferase, mitochondrial (acl-6, Q22949)

Metabolites
CDP-DG(16:0/16:0); CDP-DG(18:3(9Z,12Z,15Z)/20:3(5Z,8Z,11Z)); CL(16:0/16:0/18:3(9Z,12Z,15Z)/20:3(5Z,8Z,11Z)); Coenzyme A; Cytidine monophosphate; Cytidine triphosphate; Dihydroxyacetone phosphate; Glycerol 3-phosphate; Hydrogen Ion; LPA(16:0/0:0); NAD; NADH; PA(16:0/16:0); PG(16:0/16:0); PGP(16:0/16:0); Palmityl-CoA; Phosphate; Pyrophosphate; Water